One subsystem of Pseudomonas aeruginosa PAO1 (ModelSEED/ProjectNotebooks), a genome-scale metabolic model of Pseudomonas aeruginosa PAO1: 43 reactions and 40 genes.
The model file names no subsystems; reactions are grouped by the subsystem or pathway that their identifiers have in BiGG, VMH, KEGG or MetaCyc, so a group may be only a fragment of its pathway.

1. 5-Methylcytosine aminohydrolase, EC 3.5.4.1
   H2O + H+ + 5-Methylcytosine -> NH3 + Thymine  (cytosol)
   Genes: peg_438

2. 5,6-Dihydrothymine:NADP+ oxidoreductase, EC 1.3.1.2
   NADP + Dihydrothymine <-> H+ + NADPH + Thymine  (cytosol)
   Genes: peg_440

3. Thymidine:orthophosphate deoxyribosyltransferase, EC 2.4.2.2, 2.4.2.4
   H+ + Thymidine + Phosphate <-> deoxyribose-1-phosphate + Thymine  (cytosol)
   Genes: peg_4523

4. deoxyuridine:orthophosphate 2-deoxy-D-ribosyltransferase, EC 2.4.2.1, 2.4.2.23, 2.4.2.3
   Deoxyuridine + H+ + Phosphate <-> deoxyribose-1-phosphate + Uracil  (cytosol)
   Genes: peg_313

5. UMP:pyrophosphate phosphoribosyltransferase, EC 2.4.2.9
   Uracil + PRPP -> UMP + PPi  (cytosol)
   Genes: peg_4645

6. ATP:nucleoside-phosphate phosphotransferase, EC 2.7.4.14, 2.7.4.22, 2.7.4.4
   ATP + UMP <-> UDP + ADP  (cytosol)
   Genes: peg_3654

7. 5,6-Dihydrouracil:NADP+ oxidoreductase, EC 1.3.1.2
   Hydrouracil + NADP <-> Uracil + H+ + NADPH  (cytosol)
   Genes: peg_440

8. Uracil hydro-lyase (adding D-ribose 5-phosphate), EC 3.2.-.-, 4.2.1.70
   ribose-5-phosphate + Uracil <-> Pseudouridine 5'-phosphate + H2O  (cytosol)
   Genes: peg_3179 or peg_3246 or peg_4544 or peg_3114 or peg_4740 or peg_734 or peg_2975

9. ATP:nucleoside-diphosphate phosphatransferase, EC 2.7.4.6
   UDP + ATP <-> ADP + UTP  (cytosol)
   Genes: peg_3806

10. Ribonucleotide reductase: UTP, EC 1.17.4.2
   trdrd + UTP -> trdox + dUTP + H2O  (cytosol)
   Genes: peg_1920

11. ATP:nucleoside-diphosphate phosphatransferase, EC 2.7.4.6
   ATP + dUDP <-> ADP + dUTP  (cytosol)
   Genes: peg_3806

12. dUTP nucleotidohydrolase, EC 3.6.1.19, 3.6.1.23
   dUTP + H2O -> dUMP + PPi  (cytosol)
   Genes: peg_936 or peg_5318

13. 5,10-Methylenetetrahydrofolate:dUMP C-methyltransferase, EC 2.1.1.45
   dUMP + 5-10-Methylenetetrahydrofolate -> dTMP + Dihydrofolate  (cytosol)
   Genes: peg_343

14. ATP:dTMP phosphotransferase, EC 2.7.4.12, 2.7.4.13, 2.7.4.9
   ATP + dTMP <-> ADP + dTDP  (cytosol)
   Genes: peg_2962

15. ATP:nucleoside-diphosphate phosphatransferase, EC 2.7.4.6
   ATP + dTDP <-> ADP + TTP  (cytosol)
   Genes: peg_3806

16. 5'-nucleotidase (dUMP), EC 3.1.3.5
   H2O + dUMP -> Deoxyuridine + H+ + Phosphate  (cytosol)
   Genes: peg_3625

17. ATP:dTMP phosphotransferase, EC 2.7.4.4, 2.7.4.9
   ATP + dUMP <-> ADP + dUDP  (cytosol)
   Genes: peg_3654

18. TRDR, EC 1.6.4.5, 1.8.1.9
   trdox + H+ + NADPH <-> NADP + trdrd  (cytosol)
   Genes: peg_4169 or peg_850 or peg_2616

19. Ribonucleotide reductase: CTP, EC 1.17.4.2
   trdrd + CTP -> dCTP + trdox + H2O  (cytosol)
   Genes: peg_1920

20. dCTP aminohydrolase, EC 3.5.4.13
   dCTP + H2O + H+ -> NH3 + dUTP  (cytosol)
   Genes: peg_3480

21. ATP:nucleoside-diphosphate phosphatransferase, EC 2.7.4.6
   ATP + dCDP <-> dCTP + ADP  (cytosol)
   Genes: peg_3806

22. 2'-Deoxyuridine 5'-diphosphate:oxidized-thioredoxin, EC 1.17.4.1
   UDP + trdrd -> trdox + dUDP + H2O  (cytosol)
   Genes: peg_1157 and peg_1156

23. 2'-Deoxycytidine diphosphate:oxidized-thioredoxin 2'-oxidoreductase, EC 1.17.4.1
   CDP + trdrd -> trdox + H2O + dCDP  (cytosol)
   Genes: peg_1157 and peg_1156

24. ATP:CMP phosphotransferase, EC 2.7.4.14, 2.7.4.25
   ATP + dCMP <-> ADP + dCDP  (cytosol)
   Genes: peg_3163

25. UTP:ammonia ligase(ADP-forming), EC 6.3.4.2
   ATP + NH3 + UTP <-> ADP + 2 H+ + CTP + Phosphate  (cytosol)
   Genes: peg_3637

26. CTP aminohydrolase, EC 3.5.4.13
   H2O + H+ + CTP -> NH3 + UTP  (cytosol)
   Genes: peg_3480

27. UTP:ammonia ligase(ADP-forming), EC 6.3.4.2
   ATP + L-Glutamine + UTP + H2O -> ADP + 2 H+ + L-Glutamate + CTP + Phosphate  (cytosol)
   Genes: peg_3637

28. ATP:nucleoside-diphosphate phosphatransferase, EC 2.7.4.6
   ATP + CDP <-> ADP + CTP  (cytosol)
   Genes: peg_3806

29. Uridine triphosphate pyrophosphohydrolase, EC 3.6.1.19, 3.6.1.8
   UTP + H2O -> UMP + PPi  (cytosol)
   Genes: peg_936

30. (S)-Dihydroorotate amidohydrolase, EC 3.5.2.3
   S-Dihydroorotate + H2O <-> N-Carbamoyl-L-aspartate + H+  (cytosol)
   Genes: peg_5538 or peg_402 or peg_3527

31. Carbon-dioxide:L-glutamine amido-ligase (ADP-forming,, EC 6.3.5.5
   2 ATP + L-Glutamine + H2O + H2CO3 -> 2 ADP + H+ + L-Glutamate + Carbamoylphosphate + Phosphate  (cytosol)
   Genes: peg_4754 and peg_4756

32. Carbamoyl-phosphate:L-aspartate carbamoyltransferase, EC 2.1.3.2
   L-Aspartate + Carbamoylphosphate -> N-Carbamoyl-L-aspartate + 2 H+ + Phosphate  (cytosol)
   Genes: peg_403

33. (S)-Dihydroorotate:oxygen oxidoreductase, EC 1.3.3.1, 1.3.98.1
   S-Dihydroorotate + O2 -> Orotate + H2O2  (cytosol)
   Genes: peg_3050

34. Orotidine-5'-phosphate:pyrophosphate phosphoribosyltransferase, EC 2.4.2.10
   Orotate + PRPP -> Orotidylic acid + PPi  (cytosol)
   Genes: peg_5328

35. Orotidine-5'-phosphate carboxy-lyase, EC 4.1.1.23
   H+ + Orotidylic acid -> UMP + CO2  (cytosol)
   Genes: peg_2876

36. P1,P4-Bis(5'-nucleosyl)-tetraphosphate nucleotidohydrolase, EC 3.6.1.17
   UppppU + H2O -> UTP + UMP  (cytosol)
   Genes: peg_3295

37. Cytosine aminohydrolase, EC 3.5.4.1
   H2O + H+ + Cytosine -> NH3 + Uracil  (cytosol)
   Genes: peg_438

38. ITP:cytidine 5'-phosphotransferase, EC 2.7.1.48
   Cytidine + ITP <-> CMP + IDP  (cytosol)
   Genes: peg_3163

39. 5,6-Dihydrouracil amidohydrolase, EC 3.5.2.2
   Hydrouracil + H2O -> 3-Ureidopropanoate + H+  (cytosol)
   Genes: peg_442

40. N-Carbamoyl-beta-alanine amidohydrolase, EC 3.5.1.6
   3-Ureidopropanoate + H2O + 2 H+ -> beta-Alanine + NH3 + CO2  (cytosol)
   Genes: peg_445

41. ATP:CMP phosphotransferase, EC 2.7.4.14, 2.7.4.25
   ATP + CMP <-> ADP + CDP  (cytosol)
   Genes: peg_3163

42. 5,6-Dihydrothymine amidohydrolase, EC 3.5.2.2
   H2O + Dihydrothymine <-> H+ + 3-Ureidoisobutyrate  (cytosol)
   Genes: peg_442

43. 3-Ureidoisobutyrate amidohydrolase, EC 3.5.1.6
   H2O + 2 H+ + 3-Ureidoisobutyrate -> 3-Aminoisobutanoate + NH3 + CO2  (cytosol)
   Genes: peg_445

Subsystem: Pyrimidine metabolism